Citrate cycle (TCA cycle) in Acetobacter aceti
Subsystem of a_aceti (swaldherr/dfba-microbedesign-leuven2023), a genome-scale metabolic model of Acetobacter aceti. It holds 10 reactions and 21 genes.
The model file names no subsystems; reactions are grouped by the subsystem or pathway that their identifiers have in BiGG, VMH, KEGG or MetaCyc, so a group may be only a fragment of its pathway.

1. Succinate:CoA ligase (ADP-forming) (rxn00285_c0), EC 6.2.1.5
   ATP + CoA + Succinate → ADP + Phosphate + Succinyl-CoA  (cytosol)
   Genes: (fig|435.5.peg.1880 or A0U92_08200) and (fig|435.5.peg.1881 or A0U92_08205)

2. succinyl-CoA:enzyme N6-(dihydrolipoyl)lysine S-succinyltransferase (rxn01872_c0), EC 2.3.1.61
   Succinyl-CoA + Dihydrolipoamide ⇌ CoA + S-Succinyldihydrolipoamide  (cytosol)
   Genes: fig|435.5.peg.307 or A0U92_01320

3. 3-Carboxy-1-hydroxypropyl-ThPP:lipoamde (rxn02376_c0), EC 1.2.4.2
   Lipoamide + 3-Carboxy-1-hydroxypropyl-ThPP ⇌ TPP + S-Succinyldihydrolipoamide  (cytosol)
   Genes: fig|435.5.peg.305 or fig|435.5.peg.306 or A0U92_01315

4. 2-Oxoglutarate:Thiamin diphosphate 2-oxidoreductase(decarboxylating (rxn00441_c0), EC 1.2.4.2
   2-Oxoglutarate + TPP + H+ → CO2 + 3-Carboxy-1-hydroxypropyl-ThPP  (cytosol)
   Genes: fig|435.5.peg.305 or fig|435.5.peg.306 or A0U92_01315

5. (S)-malate hydro-lyase (fumarate-forming) (rxn00799_c0), EC 4.2.1.2
   L-Malate ⇌ H2O + Fumarate  (cytosol)
   Genes: fig|435.5.peg.1305 or A0U92_05690 or fig|435.5.peg.1327 or A0U92_05775

6. Isocitrate:NADP+ oxidoreductase (decarboxylating) (rxn01387_c0), EC 1.1.1.42
   NADP + Isocitrate ⇌ NADPH + H+ + Oxalosuccinate  (cytosol)
   Genes: fig|435.5.peg.2584 or A0U92_11380

7. oxalosuccinate carboxy-lyase (2-oxoglutarate-forming) (rxn00199_c0), EC 1.1.1.42, 4.1.1.-
   H+ + Oxalosuccinate → CO2 + 2-Oxoglutarate  (cytosol)
   Genes: fig|435.5.peg.2584 or A0U92_11380

8. isocitrate hydro-lyase (cis-aconitate-forming) (rxn01388_c0), EC 4.2.1.3
   Isocitrate ⇌ H2O + cis-Aconitate  (cytosol)
   Genes: fig|435.5.peg.2249 or A0U92_09880 or fig|435.5.peg.1480 or A0U92_06420

9. citrate hydro-lyase (cis-aconitate-forming) (rxn00974_c0), EC 4.2.1.3, 4.2.1.4
   Citrate ⇌ H2O + cis-Aconitate  (cytosol)
   Genes: fig|435.5.peg.2249 or A0U92_09880 or fig|435.5.peg.1480 or A0U92_06420

10. acetyl-CoA:oxaloacetate C-acetyltransferase (thioester-hydrolysing) (rxn00256_c0), EC 2.3.3.1, 2.3.3.16, 2.3.3.3
   H2O + Acetyl-CoA + Oxaloacetate → CoA + H+ + Citrate  (cytosol)
   Genes: fig|435.5.peg.2058 or A0U92_09010

Genes: fig|435.5.peg.2584, A0U92_11380, fig|435.5.peg.305, fig|435.5.peg.306, A0U92_01315, fig|435.5.peg.307, A0U92_01320, fig|435.5.peg.1880, A0U92_08200, fig|435.5.peg.1881, A0U92_08205, fig|435.5.peg.1305, A0U92_05690, fig|435.5.peg.1327, A0U92_05775, fig|435.5.peg.2249, A0U92_09880, fig|435.5.peg.1480, A0U92_06420, fig|435.5.peg.2058, A0U92_09010